One subsystem of Bacteroides_thetaiotaomicron_VPI_5482&Escherichia_coli_str_K_12_substr_MG1655 (Aruldoss-Immanuel/Community_model), a genome-scale metabolic model of Bacteroides thetaiotaomicron: 31 reactions and 33 genes.

1. D-Fructose 1-Phosphate D-Glyceraldehyde-3-Phosphate-Lyase
   D-Fructose 1-phosphate <=> Dihydroxyacetone phosphate + D-Glyceraldehyde  (c org1)
   Genes: 6666666.58896.peg.1803_org1

2. L-fuculose 1-phosphate aldolase
   L-Fuculose 1-phosphate <=> Dihydroxyacetone phosphate + (S)-lactaldehyde  (c org1)
   Genes: 226186.12.peg.1301_org1

3. Rhamnulose-1-phosphate aldolase
   L-Rhamnulose 1-phosphate <=> Dihydroxyacetone phosphate + (S)-lactaldehyde  (c org1)
   Genes: 6666666.58896.peg.4016_org1

4. L-fucose isomerase
   L-fucose <=> L-fuculose  (c org1)
   Genes: 226186.12.peg.1300_org1

5. L-fuculokinase
   ATP + L-fuculose => ADP + L-Fuculose 1-phosphate + H+  (c org1)
   Genes: 226186.12.peg.1302_org1

6. GDP-L-Fucose Synthase
   GDP-4-dehydro-6-deoxy-alpha-D-mannose(2-) + H+ + NADPH => GDP-L-fucose(2-) + NADP+  (c org1)
   Genes: 6666666.58896.peg.1303_org1

7. Hexokinase (D-Mannose:ATP)
   ATP + D-Mannose => ADP + H+ + D-Mannose 6-phosphate  (c org1)

8. Mannose-6-Phosphate Isomerase
   D-Mannose 6-phosphate <=> D-Fructose 6-phosphate  (c org1)
   Genes: 6666666.58896.peg.394_org1

9. Mannose-1-Phosphate Guanylyltransferase (GDP)
   GDP + H+ + D-Mannose 1-phosphate => GDP-alpha-D-mannose(2-) + phosphate  (c org1)
   Genes: 6666666.58896.peg.639_org1 or 6666666.58896.peg.640_org1 or 6666666.58896.peg.2972_org1 or 6666666.58896.peg.586_org1

10. L-rhamnose isomerase
   L-Rhamnose <=> L-Rhamnulose  (c org1)
   Genes: 6666666.58896.peg.4014_org1

11. rhamnulokinase
   ATP + L-Rhamnulose => ADP + H+ + L-Rhamnulose 1-phosphate  (c org1)
   Genes: 6666666.58896.peg.4013_org1

12. xylose isomerase
   D-glucose <=> D-Fructose  (c org1)
   Genes: 6666666.58896.peg.839_org1

13. Hexokinase (D-Fructose:ATP)
   ATP + D-Fructose => ADP + D-Fructose 6-phosphate + H+  (c org1)
   Genes: 6666666.58896.peg.3535_org1 or 6666666.58896.peg.1870_org1

14. D-Fructose 1-Phosphate D-Glyceraldehyde-3-Phosphate-Lyase
   D-Fructose 1-phosphate <=> Dihydroxyacetone phosphate + D-Glyceraldehyde  (c org2)
   Genes: 511145.12.peg.3020_org2

15. L-fuculose 1-phosphate aldolase
   L-Fuculose 1-phosphate <=> Dihydroxyacetone phosphate + (S)-lactaldehyde  (c org2)
   Genes: 511145.12.peg.2900_org2

16. Rhamnulose-1-phosphate aldolase
   L-Rhamnulose 1-phosphate <=> Dihydroxyacetone phosphate + (S)-lactaldehyde  (c org2)
   Genes: 511145.12.peg.4017_org2

17. L-fucose isomerase
   L-fucose <=> L-fuculose  (c org2)
   Genes: 511145.12.peg.2902_org2

18. L-fuculokinase
   ATP + L-fuculose => ADP + L-Fuculose 1-phosphate + H+  (c org2)
   Genes: 511145.12.peg.2903_org2

19. Hexokinase (D-Mannose:ATP)
   ATP + D-Mannose => ADP + H+ + D-Mannose 6-phosphate  (c org2)

20. Mannose-6-Phosphate Isomerase
   D-Mannose 6-phosphate <=> D-Fructose 6-phosphate  (c org2)
   Genes: 511145.12.peg.1684_org2

21. mannitol-1-phosphate 5-dehydrogenase
   D-Mannitol 1-phosphate + NAD+ <=> D-Fructose 6-phosphate + H+ + NADH  (c org2)
   Genes: 511145.12.peg.3718_org2

22. sorbitol-6-phosphate dehydrogenase
   NAD+ + D-Sorbitol 6-phosphate <=> D-Fructose 6-phosphate + H+ + NADH  (c org2)
   Genes: 511145.12.peg.2796_org2

23. Phosphomannomutase
   D-Mannose 1-phosphate <=> D-Mannose 6-phosphate  (c org2)
   Genes: 511145.12.peg.2125_org2

24. Mannose-1-Phosphate Guanylyltransferase (GDP)
   GDP + H+ + D-Mannose 1-phosphate => GDP-alpha-D-mannose(2-) + phosphate  (c org2)
   Genes: 511145.12.peg.2126_org2

25. GDP-D-Mannose Dehydratase
   GDP-alpha-D-mannose(2-) => GDP-4-dehydro-6-deoxy-alpha-D-mannose(2-) + H2O  (c org2)
   Genes: 511145.12.peg.2130_org2

26. GDP-L-Fucose Synthase
   GDP-4-dehydro-6-deoxy-alpha-D-mannose(2-) + H+ + NADPH => GDP-L-fucose(2-) + NADP+  (c org2)
   Genes: 511145.12.peg.2129_org2

27. L-rhamnose isomerase
   L-Rhamnose <=> L-Rhamnulose  (c org2)
   Genes: 511145.12.peg.4018_org2

28. rhamnulokinase
   ATP + L-Rhamnulose => ADP + H+ + L-Rhamnulose 1-phosphate  (c org2)
   Genes: 511145.12.peg.4019_org2

29. D-Sorbitol Dehydrogenase (D-Fructose Producing)
   NAD+ + D-glucitol => D-Fructose + H+ + NADH  (c org2)
   Genes: 511145.12.peg.4505_org2

30. Hexokinase (D-Fructose:ATP)
   ATP + D-Fructose => ADP + D-Fructose 6-phosphate + H+  (c org2)
   Genes: 511145.12.peg.3995_org2

31. xylose isomerase
   D-glucose <=> D-Fructose  (c org2)
   Genes: 511145.12.peg.3680_org2

Genes: 6666666.58896.peg.1803_org1, 226186.12.peg.1300_org1, 226186.12.peg.1302_org1, 226186.12.peg.1301_org1, 6666666.58896.peg.1303_org1, 6666666.58896.peg.3535_org1, 6666666.58896.peg.1870_org1, 6666666.58896.peg.639_org1, 6666666.58896.peg.640_org1, 6666666.58896.peg.2972_org1, 6666666.58896.peg.586_org1, 6666666.58896.peg.394_org1, 6666666.58896.peg.4014_org1, 6666666.58896.peg.4013_org1, 6666666.58896.peg.4016_org1, 6666666.58896.peg.839_org1, 511145.12.peg.3020_org2, 511145.12.peg.2902_org2, 511145.12.peg.2903_org2, 511145.12.peg.2900_org2, 511145.12.peg.2129_org2, 511145.12.peg.2130_org2, 511145.12.peg.3995_org2, 511145.12.peg.3718_org2, 511145.12.peg.2126_org2, 511145.12.peg.1684_org2, 511145.12.peg.2125_org2, 511145.12.peg.4018_org2, 511145.12.peg.4019_org2, 511145.12.peg.4017_org2, 511145.12.peg.4505_org2, 511145.12.peg.2796_org2, 511145.12.peg.3680_org2

Subsystem: Fructose and mannose metabolism